Lysine biosynthesis in Dorea formicigenerans
Subsystem of 39486.0 (lanl/friendlyNets), a genome-scale metabolic model of Dorea formicigenerans. It holds 15 reactions and 12 genes.
The model file names no subsystems; reactions are grouped by the subsystem or pathway that their identifiers have in BiGG, VMH, KEGG or MetaCyc, so a group may be only a fragment of its pathway.

1. N-Succinyl-LL-2,6-diaminoheptanedioate amidohydrolase (rxn01973_c0), EC 3.5.1.18
   N-Succinyl-L-2,6-diaminopimelate + H2O <-> Succinate + LL-2,6-Diaminopimelate  (cytosol)
   Genes: NQ560_RS00770

2. LL-2,6-Diaminoheptanedioate 2-epimerase (rxn01974_c0), EC 5.1.1.7
   LL-2,6-Diaminopimelate <-> meso-2,6-Diaminopimelate  (cytosol)
   Genes: WP_173794278.1 or dapF

3. UDP-N-acetylmuramoyl-L-alanyl-D-glutamate:(L)-meso-2,6-diaminoheptanedioate gamma-ligase (ADP-forming) (rxn02011_c0), EC 6.3.2.13
   UDP-N-acetylmuramoyl-L-alanyl-D-glutamate + ATP + meso-2,6-Diaminopimelate -> UDP-N-acetylmuramoyl-L-alanyl-D-gamma-glutamyl-meso-2-6-diaminopimelate + ADP + Phosphate + H+  (cytosol)
   Genes: NQ560_RS11120

4. UDP-N-acetylmuramoyl-L-alanyl-D-glutamyl-meso-2,6-diaminoheptanedioate:D-alanyl-D-alanine ligase(ADP-forming) (rxn03164_c0), EC 6.3.2.10, 6.3.2.15
   ATP + Ala-Ala + UDP-N-acetylmuramoyl-L-alanyl-D-gamma-glutamyl-meso-2-6-diaminopimelate -> ADP + Phosphate + H+ + UDP-N-acetylmuramoyl-L-alanyl-D-glutamyl-6-carboxy-L-lysyl-D-alanyl- D-alanine  (cytosol)
   Genes: NQ560_RS13370

5. meso-2,6-diaminoheptanedioate:NADP+ oxidoreductase (deaminating) (rxn01991_c0), EC 1.4.1.16
   H2O + NADP + meso-2,6-Diaminopimelate <-> L-2-Amino-6-oxopimelate + NADPH + NH3 + H+  (cytosol)
   Genes: NQ560_RS00465

6. rxn03012 (rxn03012_c0), EC 3.5.99.-
   L-2-Amino-6-oxopimelate -> H2O + H+ + tetrahydrodipicolinate  (cytosol)

7. 2,3,4,5-Tetrahydrodipicolinate:NADP+ oxidoreductase (rxn02929_c0), EC 1.3.1.26
   NADP + tetrahydrodipicolinate <-> NADPH + H+ + Dihydrodipicolinate  (cytosol)
   Genes: dapB

8. 2,3,4,5-tetrahydrodipicolinate:NADP+ 4-oxidoreductase (rxn39452_c0)
   H2O + NADP + tetrahydrodipicolinate <-> NADPH + H+ + (2S,4S)-4-Hydroxy-2,3,4,5-tetrahydrodipicolinate  (cytosol)
   Genes: dapB

9. L-aspartate-4-semialdehyde hydro-lyase [adding pyruvate and cyclizing; (2S,4S)-4-hydroxy-2,3,4,5-tetrahydrodipicolinate-forming] (rxn40037_c0), EC 4.3.3.7
   Pyruvate + L-Aspartate4-semialdehyde <-> (2S,4S)-4-Hydroxy-2,3,4,5-tetrahydrodipicolinate + H2O + H+  (cytosol)
   Genes: dapA

10. 2,3,4,5-tetrahydrodipicolinate:NAD+ 4-oxidoreductase (rxn39451_c0), EC 1.17.1.8
   H2O + NAD + tetrahydrodipicolinate <-> NADH + H+ + (2S,4S)-4-Hydroxy-2,3,4,5-tetrahydrodipicolinate  (cytosol)
   Genes: dapB

11. Acetyl-CoA:L-2,3,4,5-tetrahydrodipicolinate N2-acetyltransferase (rxn03030_c0), EC 2.3.1.89
   H2O + Acetyl-CoA + tetrahydrodipicolinate -> CoA + L-2-Acetamido-6-oxopimelate  (cytosol)

12. Acetyl-L,L-diaminopimelate aminotransferase (rxn03086_c0), EC 2.6.1.-
   L-2-Acetamido-6-oxopimelate + L-Glutamate -> 2-Oxoglutarate + N-acetyl-LL-2,6-diaminopimelate  (cytosol)

13. LL-2,6-diaminoheptanedioate:2-oxoglutarate aminotransferase (rxn07441_c0), EC 2.6.1.83
   2-Oxoglutarate + LL-2,6-Diaminopimelate -> tetrahydrodipicolinate + H2O + L-Glutamate + H+  (cytosol)
   Genes: NQ560_RS04135

14. N6-Acetyl-LL-2,6-diaminoheptanedioate amidohydrolase (rxn01972_c0), EC 3.5.1.47
   N-acetyl-LL-2,6-diaminopimelate + H2O <-> Acetate + LL-2,6-Diaminopimelate  (cytosol)
   Genes: NQ560_RS11200

15. meso-2,6-diaminoheptanedioate carboxy-lyase (L-lysine-forming) (rxn00313_c0), EC 4.1.1.20
   H+ + meso-2,6-Diaminopimelate -> CO2 + L-Lysine  (cytosol)
   Genes: NQ560_RS05655 or NQ560_RS08160

Genes: WP_173794278.1, dapF, NQ560_RS11200, NQ560_RS11120, NQ560_RS00465, NQ560_RS05655, NQ560_RS08160, NQ560_RS04135, NQ560_RS13370, dapB, NQ560_RS00770, dapA